# Nucleotide excision repair - Geobacillus sp. LC300
KEGG pathway gel03420
Organism: Geobacillus sp. LC300 (Prokaryotes > Bacteria > Bacilli > Geobacillus)
The steps and any description are KEGG's general ones. This genome's genes are matched to them by orthology.
Only part of this genome's gene assignments is listed here.
Class: Genetic Information Processing > Replication and repair

Nucleotide excision repair (NER) is a mechanism to recognize and repair bulky DNA damage caused by compounds, environmental carcinogens, and exposure to UV-light. In humans hereditary defects in the NER pathway are linked to at least three diseases: xeroderma pigmentosum (XP), Cockayne syndrome (CS), and trichothiodystrophy (TTD). The repair of damaged DNA involves at least 30 polypeptides within two different sub-pathways of NER known as transcription-coupled repair (TCR-NER) and global genome repair (GGR-NER). TCR refers to the expedited repair of lesions located in the actively transcribed strand of genes by RNA polymerase II (RNAP II). In GGR-NER the first step of damage recognition involves XPC-hHR23B complex together with XPE complex (in prokaryotes, uvrAB complex). The following steps of GGR-NER and TCR-NER are similar.

## Genes
ligA (IB49_11790): NAD-dependent DNA ligase LigA [K01972; EC 6.5.1.2]
IB49_05535: DNA polymerase I [K02335; EC 2.7.7.7]
IB49_11785: ATP-dependent DNA helicase PcrA [K03657; EC 5.6.2.4]
IB49_07595: excinuclease ABC subunit B [K03702]
IB49_10445: transcription-repair coupling factor [K03723; EC 5.6.2.4]
